One subsystem of 2_Group2_ENRICHMENT (AuReMe/MeneVal), a genome-scale metabolic model of an organism or community that the file does not name: 3 reactions and 9 genes.
The model file names no subsystems; reactions are grouped by the subsystem or pathway that their identifiers have in BiGG, VMH, KEGG or MetaCyc, so a group may be only a fragment of its pathway.

- butanoyl-CoA + acetyl-CoA <-> CoA + 3-oxohexanoyl-CoA in the cytosol. Probable acetyl-CoA acetyltransferase, encoded by (c3441) or (c2767) or (c4792) or (c2887).
- NAD+ + (S)-3-hydroxyhexanoyl-CoA <-> 3-oxohexanoyl-CoA + NADH + H+ in the cytosol. (S)-Hydroxyhexanoyl-CoA:NAD+ oxidoreductase, encoded by (c2886) or (c4793) or (c2467).
- H2O + (2E)-hexenoyl-CoA -> (S)-3-hydroxyhexanoyl-CoA in the cytosol. Putative crotonase, encoded by (c5301) or (c5023) or (c4793) or (c2886).

Genes: c3441, c2767, c4792, c2887, c5301, c5023, c4793, c2886, c2467

Subsystem: pyruvate fermentation to hexanol (engineered)